Organism: Homo sapiens
Category: Metabolic

Reactions and transport:
1. NADH + Dihydroxyacetone phosphate + Hydrogen Ion => NAD + Glycerol 3-phosphate; catalysed by Glycerol-3-phosphate dehydrogenase [NAD(+)], cytoplasmic (GPD1)
2. Tetracosanoyl-CoA + Glycerol 3-phosphate => Coenzyme A + LPA(24:0/0:0); catalysed by Glycerol-3-phosphate acyltransferase 1, mitochondrial (GPAM)
3. Pentadecanoyl-CoA + LPA(24:0/0:0) => Coenzyme A + PA(24:0/15:0); catalysed by 1-acyl-sn-glycerol-3-phosphate acyltransferase alpha (AGPAT1)
4. Water + PA(24:0/15:0) => Phosphate + DG(24:0/15:0/0:0); catalysed by Phosphatidate phosphatase LPIN1 (LPIN1)
5. Palmitoleyl-CoA + DG(24:0/15:0/0:0) => Coenzyme A + TG(24:0/15:0/16:1(9Z)); catalysed by Diacylglycerol O-acyltransferase 1 (DGAT1)

Linked pathways:
Glycolysis via Dihydroxyacetone phosphate

Proteins:
Glycerol-3-phosphate acyltransferase 1, mitochondrial (GPAM, Q9HCL2); Glycerol-3-phosphate dehydrogenase [NAD(+)], cytoplasmic (GPD1, P21695); 1-acyl-sn-glycerol-3-phosphate acyltransferase alpha (AGPAT1, Q99943); Diacylglycerol O-acyltransferase 1 (DGAT1, O75907); Phosphatidate phosphatase LPIN1 (LPIN1, Q14693)

Metabolites:
Coenzyme A; DG(24:0/15:0/0:0); Dihydroxyacetone phosphate; Glycerol 3-phosphate; Hydrogen Ion; LPA(24:0/0:0); NAD; NADH; PA(24:0/15:0); Palmitoleyl-CoA; Pentadecanoyl-CoA; Phosphate; TG(24:0/15:0/16:1(9Z)); Tetracosanoyl-CoA; Water

Summary:
A triglyceride (TG, triacylglycerol, TAG, or triacylglyceride) is an ester derived from glycerol and three fatty acids. Triglycerides are the main constituents of body fat in humans and other animals, as well as vegetable fat. They are also present in the blood to enable the bidirectional transference of adipose fat and blood glucose from the liver, and are a major component of human skin oils. (Wikipedia) De novo biosynthesis of triglycerides is also known as the phosphatidic acid pathway, and it is mainly associated with the liver and adipose tissue. All membrane-localized enzymes are coloured dark green in the image. First, dihydroxyacetone phosphate (or glycerone phosphate) from glycolysis is used by the cytosolic enzyme glycerol-3-phosphate dehydrogenase [NAD(+)] to synthesize sn-glycerol 3-phosphate. Second, the mitochondrial outer membrane enzyme glycerol-3-phosphate acyltransferase esterifies an acyl-group to the sn-1 position of sn-glycerol 3-phosphate to form 1-acyl-sn-glycerol 3-phosphate (lysophosphatidic acid or LPA). The next three steps are localized to the endoplasmic reticulum membrane. The enzyme 1-acyl-sn-glycerol-3-phosphate acyltransferase converts LPA into phosphatidic acid (1,2-diacyl-sn-glycerol 3-phosphate) by esterifying an acyl-group to the sn-2 position of the glycerol backbone. Next, magnesium-dependent phosphatidate phosphatase catalyzes the conversion of phosphatidic acid into diacylglycerol. Last, the enzyme diacylglycerol O-acyltransferase synthesizes triacylglycerol from diacylglycerol and a fatty acyl-CoA.

References:
PMID 18238778, PMID 21873652, PMID 16214399, PMID 8944226, PMID 24549054, PMID 7772607, PMID 14702039, PMID 17974005

Pathway: De Novo Triacylglycerol Biosynthesis TG(24:0/15:0/16:1(9Z)) (SMP0020095, PW020970)